Transport in an organism or community that the file does not name (part 2 of 2)
Subsystem of Mergem of iBsu1103v2 translated to bigg (mergem v1.1.0) (felipeg210303/GEMcompare), a genome-scale metabolic model of an organism or community that the file does not name. It holds 208 reactions and 211 genes.
The model file names no subsystems; reactions are grouped by the subsystem or pathway that their identifiers have in BiGG, VMH, KEGG or MetaCyc, so a group may be only a fragment of its pathway.

reaction | equation | compartment | EC | gene rule | PMID
Cytidine ion-coupled transport | H+_H [extracellular space] + Cytidine_C9H13N3O5 [extracellular space] => H+_H [cytosol] + Cytidine_C9H13N3O5 [cytosol] | several | - | peg.3224 or peg.3907 or peg.3946 | -
GLUt4i | L-Glutamate_C5H8NO4 [extracellular space] + Na+_Na [extracellular space] <=> L-Glutamate_C5H8NO4 [cytosol] + Na+_Na [cytosol] | several | - | peg.913 or peg.1022 | -
Na+proline symport | L-Proline_C5H8NO2 [extracellular space] + Na+_Na [extracellular space] <=> L-Proline_C5H8NO2 [cytosol] + Na+_Na [cytosol] | several | - | peg.667 or peg.323 | -
Potassium uptake | K+_K [extracellular space] <=> K+_K [cytosol] | several | - | peg.1423 or peg.794 | -
thioglycolate transport via ABC system | H2O_H2O [cytosol] + ATP_C10H13N5O13P3 [cytosol] + Thioglycolate_C2H3O2S [extracellular space] => ADP_C10H13N5O10P2 [cytosol] + Phosphate_HO4P [cytosol] + H+_H [cytosol] + Thioglycolate_C2H3O2S [cytosol] | several | - | GAPFILLING | -
Glucose-1-phosphate transport via phosphate antiport | 2 Phosphate_HO4P [cytosol] + Glucose-1-phosphate_C6H12O9P [extracellular space] <=> 2 Phosphate_HO4P [extracellular space] + Glucose-1-phosphate_C6H12O9P [cytosol] | several | - | BIOLOGGAPFILLING | -
Fructose-6-phosphate transport via phosphate antiport | 2 Phosphate_HO4P [cytosol] + D-fructose-6-phosphate_C6H12O9P [extracellular space] <=> 2 Phosphate_HO4P [extracellular space] + D-fructose-6-phosphate_C6H12O9P [cytosol] | several | - | BIOLOGGAPFILLING | -
sulfoacetate transport via ABC system | H2O_H2O [cytosol] + ATP_C10H13N5O13P3 [cytosol] + Sulfoacetate_C2H2O5S [extracellular space] => ADP_C10H13N5O10P2 [cytosol] + Phosphate_HO4P [cytosol] + H+_H [cytosol] + Sulfoacetate_C2H2O5S [cytosol] | several | - | peg.882 and peg.883 and peg.884 | -
D-ribose transport out via ABC system | H2O_H2O [cytosol] + ATP_C10H13N5O13P3 [cytosol] + D-Ribose_C5H10O5 [cytosol] => ADP_C10H13N5O10P2 [cytosol] + Phosphate_HO4P [cytosol] + H+_H [cytosol] + D-Ribose_C5H10O5 [extracellular space] | several | - | peg.3600 and peg.3601 and peg.3602 and peg.3603 | -
D-Ribose ABC transport | H2O_H2O [cytosol] + ATP_C10H13N5O13P3 [cytosol] + D-Ribose_C5H10O5 [extracellular space] => ADP_C10H13N5O10P2 [cytosol] + Phosphate_HO4P [cytosol] + H+_H [cytosol] + D-Ribose_C5H10O5 [cytosol] | several | - | (peg.3600 and peg.3601 and peg.3602 and peg.3603) or (peg.3157 and peg.3158 and peg.3159 and peg.3160) or (peg.3030 and peg.3031 and peg.3032) or (peg.3261 and peg.3264 and peg.3265 and peg.3266) | -
Puromycin efflux  via ABC system | H2O_H2O [cytosol] + ATP_C10H13N5O13P3 [cytosol] + Puromycin_C22H30N7O5 [cytosol] => ADP_C10H13N5O10P2 [cytosol] + Phosphate_HO4P [cytosol] + H+_H [cytosol] + Puromycin_C22H30N7O5 [extracellular space] | several | - | peg.308 | -
diphosphate transport in via ABC system | H2O_H2O [cytosol] + ATP_C10H13N5O13P3 [cytosol] + PPi_H2O7P2 [extracellular space] => ADP_C10H13N5O10P2 [cytosol] + Phosphate_HO4P [cytosol] + PPi_H2O7P2 [cytosol] + H+_H [cytosol] | several | - | GAPFILLING | -
MOPS transport via ABC system | H2O_H2O [cytosol] + ATP_C10H13N5O13P3 [cytosol] + MOPS_C7H14NO4S [extracellular space] => ADP_C10H13N5O10P2 [cytosol] + Phosphate_HO4P [cytosol] + H+_H [cytosol] + MOPS_C7H14NO4S [cytosol] | several | - | peg.882 and peg.883 and peg.884 | -
methanesulfonate transport via ABC system | H2O_H2O [cytosol] + ATP_C10H13N5O13P3 [cytosol] + methanesulfonate_CH3O3S [extracellular space] => ADP_C10H13N5O10P2 [cytosol] + Phosphate_HO4P [cytosol] + H+_H [cytosol] + methanesulfonate_CH3O3S [cytosol] | several | - | peg.882 and peg.883 and peg.884 | -
molybdate transport via ABC system | H2O_H2O [cytosol] + ATP_C10H13N5O13P3 [cytosol] + Molybdate_H2MoO4 [extracellular space] => ADP_C10H13N5O10P2 [cytosol] + Phosphate_HO4P [cytosol] + H+_H [cytosol] + Molybdate_H2MoO4 [cytosol] | several | - | peg.3343 and peg.3344 and peg.3345 | -
lipoic acid transport via ABC system | H2O_H2O [cytosol] + ATP_C10H13N5O13P3 [cytosol] + Lipoate_C8H13O2S2 [extracellular space] => ADP_C10H13N5O10P2 [cytosol] + Phosphate_HO4P [cytosol] + H+_H [cytosol] + Lipoate_C8H13O2S2 [cytosol] | several | - | GAPFILLING | -
cysteate transport via ABC system | H2O_H2O [cytosol] + ATP_C10H13N5O13P3 [cytosol] + L-Cysteate_C3H6NO5S [extracellular space] => ADP_C10H13N5O10P2 [cytosol] + Phosphate_HO4P [cytosol] + H+_H [cytosol] + L-Cysteate_C3H6NO5S [cytosol] | several | - | peg.882 and peg.883 and peg.884 | -
Lactose transport out via ABC system | H2O_H2O [cytosol] + ATP_C10H13N5O13P3 [cytosol] + LACT_C12H22O11 [extracellular space] => ADP_C10H13N5O10P2 [cytosol] + Phosphate_HO4P [cytosol] + H+_H [cytosol] + LACT_C12H22O11 [cytosol] | several | - | (peg.697 and peg.698 and peg.699) or peg.711 | -
lanthionine transport via ABC system | H2O_H2O [cytosol] + ATP_C10H13N5O13P3 [cytosol] + Lanthionine_C6H10N2O4S [extracellular space] => ADP_C10H13N5O10P2 [cytosol] + Phosphate_HO4P [cytosol] + H+_H [cytosol] + Lanthionine_C6H10N2O4S [cytosol] | several | - | GAPFILLING | -
Isethionate transport via ABC system | H2O_H2O [cytosol] + ATP_C10H13N5O13P3 [cytosol] + Isethionate_C2H5O4S [extracellular space] => ADP_C10H13N5O10P2 [cytosol] + Phosphate_HO4P [cytosol] + H+_H [cytosol] + Isethionate_C2H5O4S [cytosol] | several | - | peg.882 and peg.883 and peg.884 | -
hexanesulfonate transport via ABC system | H2O_H2O [cytosol] + ATP_C10H13N5O13P3 [cytosol] + hexanesulfonate_C6H13O3S [extracellular space] => ADP_C10H13N5O10P2 [cytosol] + Phosphate_HO4P [cytosol] + H+_H [cytosol] + hexanesulfonate_C6H13O3S [cytosol] | several | - | peg.882 and peg.883 and peg.884 | -
gamma-butyrobetaine transport in via ABC system | H2O_H2O [cytosol] + ATP_C10H13N5O13P3 [cytosol] + gamma-butyrobetaine_C7H15NO2 [extracellular space] => ADP_C10H13N5O10P2 [cytosol] + Phosphate_HO4P [cytosol] + H+_H [cytosol] + gamma-butyrobetaine_C7H15NO2 [cytosol] | several | - | peg.299 and peg.300 and peg.301 | -
iron (III) dicitrate transport via ABC system | H2O_H2O [cytosol] + ATP_C10H13N5O13P3 [cytosol] + 2 Citrate_C6H5O7 [extracellular space] + fe3_Fe [extracellular space] => ADP_C10H13N5O10P2 [cytosol] + Phosphate_HO4P [cytosol] + H+_H [cytosol] + 2 Citrate_C6H5O7 [cytosol] + fe3_Fe [cytosol] | several | - | (peg.844 and peg.845 and peg.846) or peg.3299 | -
ethanesulfonate transport via ABC system | H2O_H2O [cytosol] + ATP_C10H13N5O13P3 [cytosol] + ethanesulfonate_C2H5O3S [extracellular space] => ADP_C10H13N5O10P2 [cytosol] + Phosphate_HO4P [cytosol] + H+_H [cytosol] + ethanesulfonate_C2H5O3S [cytosol] | several | - | peg.882 and peg.883 and peg.884 | -
Deoxyribose transport via ABC system | H2O_H2O [cytosol] + ATP_C10H13N5O13P3 [cytosol] + Thyminose_C5H10O4 [extracellular space] => ADP_C10H13N5O10P2 [cytosol] + Phosphate_HO4P [cytosol] + H+_H [cytosol] + Thyminose_C5H10O4 [cytosol] | several | - | peg.3600 and peg.3601 and peg.3602 and peg.3603 | -
ecotine transport in via ABC system | H2O_H2O [cytosol] + ATP_C10H13N5O13P3 [cytosol] + Ectoine_C6H10N2O2 [extracellular space] => ADP_C10H13N5O10P2 [cytosol] + Phosphate_HO4P [cytosol] + H+_H [cytosol] + Ectoine_C6H10N2O2 [cytosol] | several | - | peg.3386 and peg.3387 and peg.3388 and peg.3389 | -
Djenkolate transporter via ABC system | H2O_H2O [cytosol] + ATP_C10H13N5O13P3 [cytosol] + Djenkolate_C7H14N2O4S2 [extracellular space] => ADP_C10H13N5O10P2 [cytosol] + Phosphate_HO4P [cytosol] + H+_H [cytosol] + Djenkolate_C7H14N2O4S2 [cytosol] | several | - | BIOLOGGAPFILLING | -
Dipeptide transport via ABC system (gly-gln) | H2O_H2O [cytosol] + ATP_C10H13N5O13P3 [cytosol] + Gly-Gln_C7H13N3O4 [extracellular space] => ADP_C10H13N5O10P2 [cytosol] + Phosphate_HO4P [cytosol] + H+_H [cytosol] + Gly-Gln_C7H13N3O4 [cytosol] | several | - | peg.1295 and peg.1296 and peg.1297 and peg.1298 | -
Dipeptide transport via ABC system (gly-asn) | H2O_H2O [cytosol] + ATP_C10H13N5O13P3 [cytosol] + gly-asn-L_C6H11N3O4 [extracellular space] => ADP_C10H13N5O10P2 [cytosol] + Phosphate_HO4P [cytosol] + H+_H [cytosol] + gly-asn-L_C6H11N3O4 [cytosol] | several | - | peg.1295 and peg.1296 and peg.1297 and peg.1298 | -
Dipeptide transport via ABC system (ala-thr) | H2O_H2O [cytosol] + ATP_C10H13N5O13P3 [cytosol] + ala-L-Thr-L_C7H14N2O4 [extracellular space] => ADP_C10H13N5O10P2 [cytosol] + Phosphate_HO4P [cytosol] + H+_H [cytosol] + ala-L-Thr-L_C7H14N2O4 [cytosol] | several | - | peg.1295 and peg.1296 and peg.1297 and peg.1298 | -
Dipeptide transport via ABC system (ala-leu) | H2O_H2O [cytosol] + ATP_C10H13N5O13P3 [cytosol] + Ala-Leu_C9H18N2O3 [extracellular space] => ADP_C10H13N5O10P2 [cytosol] + Phosphate_HO4P [cytosol] + H+_H [cytosol] + Ala-Leu_C9H18N2O3 [cytosol] | several | - | peg.1295 and peg.1296 and peg.1297 and peg.1298 | -
Dipeptide transport via ABC system (ala-his) | H2O_H2O [cytosol] + ATP_C10H13N5O13P3 [cytosol] + Ala-His [extracellular space] => ADP_C10H13N5O10P2 [cytosol] + Phosphate_HO4P [cytosol] + H+_H [cytosol] + Ala-His [cytosol] | several | 3.6.3.23, 3.A.1.5.- | peg.1295 and peg.1296 and peg.1297 and peg.1298 | -
Dipeptide transport via ABC system (ala-glu) | H2O_H2O [cytosol] + ATP_C10H13N5O13P3 [cytosol] + ala-L-glu-L_C8H13N2O5 [extracellular space] => ADP_C10H13N5O10P2 [cytosol] + Phosphate_HO4P [cytosol] + H+_H [cytosol] + ala-L-glu-L_C8H13N2O5 [cytosol] | several | - | peg.1295 and peg.1296 and peg.1297 and peg.1298 | -
Dipeptide transport via ABC system (ala-gly) | H2O_H2O [cytosol] + ATP_C10H13N5O13P3 [cytosol] + L-alanylglycine_C5H10N2O3 [extracellular space] => ADP_C10H13N5O10P2 [cytosol] + Phosphate_HO4P [cytosol] + H+_H [cytosol] + L-alanylglycine_C5H10N2O3 [cytosol] | several | - | peg.1295 and peg.1296 and peg.1297 and peg.1298 | -
Dipeptide transport via ABC system (ala-gln) | H2O_H2O [cytosol] + ATP_C10H13N5O13P3 [cytosol] + Ala-Gln_C8H15N3O4 [extracellular space] => ADP_C10H13N5O10P2 [cytosol] + Phosphate_HO4P [cytosol] + H+_H [cytosol] + Ala-Gln_C8H15N3O4 [cytosol] | several | - | peg.1295 and peg.1296 and peg.1297 and peg.1298 | -
Dipeptide transport via ABC system (cgly) | H2O_H2O [cytosol] + ATP_C10H13N5O13P3 [cytosol] + Cys-Gly_C5H10N2O3S [extracellular space] => ADP_C10H13N5O10P2 [cytosol] + Phosphate_HO4P [cytosol] + H+_H [cytosol] + Cys-Gly_C5H10N2O3S [cytosol] | several | - | peg.1295 and peg.1296 and peg.1297 and peg.1298 | -
Dipeptide transport via ABC system (gly-pro-L) | H2O_H2O [cytosol] + ATP_C10H13N5O13P3 [cytosol] + gly-pro-L_C7H12N2O3 [extracellular space] => ADP_C10H13N5O10P2 [cytosol] + Phosphate_HO4P [cytosol] + H+_H [cytosol] + gly-pro-L_C7H12N2O3 [cytosol] | several | - | peg.1295 and peg.1296 and peg.1297 and peg.1298 | -
Dipeptide transport via ABC system (gly-asp) | H2O_H2O [cytosol] + ATP_C10H13N5O13P3 [cytosol] + gly-asp-L_C6H9N2O5 [extracellular space] => ADP_C10H13N5O10P2 [cytosol] + Phosphate_HO4P [cytosol] + H+_H [cytosol] + gly-asp-L_C6H9N2O5 [cytosol] | several | - | peg.1295 and peg.1296 and peg.1297 and peg.1298 | -
Dipeptide transport via ABC system (met-ala) | H2O_H2O [cytosol] + ATP_C10H13N5O13P3 [cytosol] + met-L-ala-L_C8H15N2O3S [extracellular space] => ADP_C10H13N5O10P2 [cytosol] + Phosphate_HO4P [cytosol] + H+_H [cytosol] + met-L-ala-L_C8H15N2O3S [cytosol] | several | - | peg.1295 and peg.1296 and peg.1297 and peg.1298 | -
Dipeptide transport via ABC system (gly-met) | H2O_H2O [cytosol] + ATP_C10H13N5O13P3 [cytosol] + Gly-Met_C7H14N2O3S [extracellular space] => ADP_C10H13N5O10P2 [cytosol] + Phosphate_HO4P [cytosol] + H+_H [cytosol] + Gly-Met_C7H14N2O3S [cytosol] | several | - | peg.1295 and peg.1296 and peg.1297 and peg.1298 | -
Dipeptide transport via ABC system (gly-glu) | H2O_H2O [cytosol] + ATP_C10H13N5O13P3 [cytosol] + gly-glu-L_C7H11N2O5 [extracellular space] => ADP_C10H13N5O10P2 [cytosol] + Phosphate_HO4P [cytosol] + H+_H [cytosol] + gly-glu-L_C7H11N2O5 [cytosol] | several | - | peg.1295 and peg.1296 and peg.1297 and peg.1298 | -
Dipeptide transport via ABC system (ala-asp) | H2O_H2O [cytosol] + ATP_C10H13N5O13P3 [cytosol] + ala-L-asp-L_C7H11N2O5 [extracellular space] => ADP_C10H13N5O10P2 [cytosol] + Phosphate_HO4P [cytosol] + H+_H [cytosol] + ala-L-asp-L_C7H11N2O5 [cytosol] | several | - | peg.1295 and peg.1296 and peg.1297 and peg.1298 | -
Copper export via ATPase | H2O_H2O [cytosol] + ATP_C10H13N5O13P3 [cytosol] + Cu2+_Cu [cytosol] => ADP_C10H13N5O10P2 [cytosol] + Phosphate_HO4P [cytosol] + Cu2+_Cu [extracellular space] + H+_H [cytosol] | several | 3.6.3, 3.6.3.4 | peg.396 or peg.3356 | -
cadmium transport out via ABC system | H2O_H2O [cytosol] + ATP_C10H13N5O13P3 [cytosol] + Cd2+_Cd [cytosol] => ADP_C10H13N5O10P2 [cytosol] + Phosphate_HO4P [cytosol] + H+_H [cytosol] + Cd2+_Cd [extracellular space] | several | 3.6.3.3, 3.6.3.46 | peg.1387 or peg.3355 | -
Cobalamin uptake in via ABC transport | H2O_H2O [cytosol] + ATP_C10H13N5O13P3 [cytosol] + Vitamin B12r [extracellular space] => ADP_C10H13N5O10P2 [cytosol] + Phosphate_HO4P [cytosol] + H+_H [cytosol] + Vitamin B12r [cytosol] | several | - | peg.3322 and peg.3323 and peg.3324 | -
butanesulfonate transport via ABC system | H2O_H2O [cytosol] + ATP_C10H13N5O13P3 [cytosol] + butanesulfonate_C4H9O3S [extracellular space] => ADP_C10H13N5O10P2 [cytosol] + Phosphate_HO4P [cytosol] + H+_H [cytosol] + butanesulfonate_C4H9O3S [cytosol] | several | - | peg.882 and peg.883 and peg.884 | -
arsenobetaine transport in via ABC system | H2O_H2O [cytosol] + ATP_C10H13N5O13P3 [cytosol] + ARSENOBETAINE [extracellular space] => ADP_C10H13N5O10P2 [cytosol] + Phosphate_HO4P [cytosol] + H+_H [cytosol] + ARSENOBETAINE [cytosol] | several | - | peg.299 and peg.300 and peg.301 | -
CYSTabc L-cystine transport via ABC system | H2O_H2O [cytosol] + ATP_C10H13N5O13P3 [cytosol] + L-Cystine_C6H12N2O4S2 [extracellular space] => ADP_C10H13N5O10P2 [cytosol] + Phosphate_HO4P [cytosol] + H+_H [cytosol] + L-Cystine_C6H12N2O4S2 [cytosol] | several | - | peg.3953 and peg.3954 and peg.3955 | -
Cysteine uptake | H2O_H2O [cytosol] + ATP_C10H13N5O13P3 [cytosol] + L-Cysteine_C3H7NO2S [extracellular space] => ADP_C10H13N5O10P2 [cytosol] + Phosphate_HO4P [cytosol] + H+_H [cytosol] + L-Cysteine_C3H7NO2S [cytosol] | several | - | peg.3953 and peg.3954 and peg.3955 | -
L-Methionine ABC transport | H2O_H2O [cytosol] + ATP_C10H13N5O13P3 [cytosol] + L-Methionine_C5H11NO2S [extracellular space] => ADP_C10H13N5O10P2 [cytosol] + Phosphate_HO4P [cytosol] + L-Methionine_C5H11NO2S [cytosol] + H+_H [cytosol] | several | - | (peg.3278 and peg.3279 and peg.3280) or (peg.907 and peg.908 and peg.911) or (peg.3044 and peg.3045 and peg.3048) | -
2-(beta-D-Glucosyl)-sn-glycerol ABC transport | H2O_H2O [cytosol] + ATP_C10H13N5O13P3 [cytosol] + 2-(beta-D-Glucosyl)-sn-glycerol_C9H18O8 [extracellular space] => ADP_C10H13N5O10P2 [cytosol] + Phosphate_HO4P [cytosol] + H+_H [cytosol] + 2-(beta-D-Glucosyl)-sn-glycerol_C9H18O8 [cytosol] | several | - | (peg.3157 and peg.3158 and peg.3159 and peg.3160) or (peg.3030 and peg.3031 and peg.3032) or (peg.3261 and peg.3264 and peg.3265 and peg.3266) | -
Fe3+-ABC transport | H2O_H2O [cytosol] + ATP_C10H13N5O13P3 [cytosol] + fe3_Fe [extracellular space] => ADP_C10H13N5O10P2 [cytosol] + Phosphate_HO4P [cytosol] + H+_H [cytosol] + fe3_Fe [cytosol] | several | 3.6.3.30 | (peg.381 and peg.382 and peg.383 and peg.384) or (peg.161 and peg.162 and peg.163) | -
Vitamin ABC transport | H2O_H2O [cytosol] + ATP_C10H13N5O13P3 [cytosol] + Vitamin B12 [extracellular space] => ADP_C10H13N5O10P2 [cytosol] + Phosphate_HO4P [cytosol] + H+_H [cytosol] + Vitamin B12 [cytosol] | several | - | peg.3322 and peg.3323 and peg.3324 | -
Ferrichrome ABC transport | H2O_H2O [cytosol] + ATP_C10H13N5O13P3 [cytosol] + Ferrichrome_C27H45FeN9O12 [extracellular space] => ADP_C10H13N5O10P2 [cytosol] + Phosphate_HO4P [cytosol] + H+_H [cytosol] + Ferrichrome_C27H45FeN9O12 [cytosol] | several | - | peg.3336 and peg.3337 and peg.3338 and peg.3339 | -
Crotono-betaine ABC transport | H2O_H2O [cytosol] + ATP_C10H13N5O13P3 [cytosol] + crotonobetaine [extracellular space] => ADP_C10H13N5O10P2 [cytosol] + Phosphate_HO4P [cytosol] + H+_H [cytosol] + crotonobetaine [cytosol] | several | - | peg.299 and peg.300 and peg.301 | -
Butyro-betaine ABC transport | H2O_H2O [cytosol] + ATP_C10H13N5O13P3 [cytosol] + Butyro-betaine [extracellular space] => ADP_C10H13N5O10P2 [cytosol] + Phosphate_HO4P [cytosol] + H+_H [cytosol] + Butyro-betaine [cytosol] | several | - | peg.299 and peg.300 and peg.301 | -
glycerol transport in/out via diffusion reversible | Glycerol_C3H8O3 [cytosol] <=> Glycerol_C3H8O3 [extracellular space] | several | - | peg.928 | -
Glycogen transport in | Glycogen_C30H52O26 [extracellular space] <=> Glycogen_C30H52O26 [cytosol] | several | - | BIOLOGGAPFILLING | -
D-glucosamine 6-phosphate reversible uniport | D-Glucosamine phosphate [extracellular space] <=> D-Glucosamine phosphate [cytosol] | several | - | BIOLOGGAPFILLING | -
D-glucosamine transport via PEPPyr PTS | Phosphoenolpyruvate_C3H3O6P [cytosol] + GLUM_C6H14NO5 [extracellular space] <=> Pyruvate_C3H3O3 [cytosol] + D-Glucosamine phosphate [cytosol] | several | - | peg.1392 and peg.1393 and peg.236 | -
sucrose transport via PEPPyr PTS | Phosphoenolpyruvate_C3H3O6P [cytosol] + Sucrose_C12H22O11 [extracellular space] <=> Pyruvate_C3H3O3 [cytosol] + 6-Phosphosucrose_C12H22O14P [cytosol] | several | - | peg.1392 and peg.1393 and peg.3810 | -
D-mannose transport via PEPPyr PTS | Phosphoenolpyruvate_C3H3O6P [cytosol] + D-Mannose_C6H12O6 [extracellular space] <=> Pyruvate_C3H3O3 [cytosol] + D-mannose-6-phosphate_C6H12O9P [cytosol] | several | - | peg.1202 and peg.1392 and peg.1393 | -
Galactitol transport via PEPPyr PTS | Phosphoenolpyruvate_C3H3O6P [cytosol] + Dulcose_C6H14O6 [extracellular space] <=> Pyruvate_C3H3O3 [cytosol] + Galactitol 1-phosphate [cytosol] | several | - | BIOLOGGAPFILLING | -
D-fructose transport via PEPPyr PTS | Phosphoenolpyruvate_C3H3O6P [cytosol] + D-Fructose_C6H12O6 [extracellular space] <=> Pyruvate_C3H3O3 [cytosol] + D-fructose-1-phosphate_C6H12O9P [cytosol] | several | - | (peg.1392 and peg.1442 and peg.2707) or (peg.1392 and peg.2707 and peg.2708 and peg.2709 and peg.2710) | -
arbutin transport via PEPPyr PTS | Phosphoenolpyruvate_C3H3O6P [cytosol] + Ursin_C12H16O7 [extracellular space] <=> Pyruvate_C3H3O3 [cytosol] + Arbutin-6P_C12H16O10P [cytosol] | several | - | peg.1392 and peg.1393 and peg.3932 | -
N-Acetyl-D-glucosamine transport via PEPPyr PTS | Phosphoenolpyruvate_C3H3O6P [cytosol] + N-Acetyl-D-glucosamine_C8H15NO6 [extracellular space] <=> Pyruvate_C3H3O3 [cytosol] + N-Acetyl-D-glucosamine 6-phosphate [cytosol] | several | - | peg.1392 and peg.1393 and peg.770 | -
Glucose-phosphotransferase (PTS) system | D-Glucose_C6H12O6 [extracellular space] + Phosphoenolpyruvate_C3H3O6P [cytosol] <=> Pyruvate_C3H3O3 [cytosol] + D-glucose-6-phosphate_C6H12O9P [cytosol] | several | - | (peg.1391 and peg.1392 and peg.1393) or (peg.820 and peg.1392 and peg.1393) or (peg.168 and peg.1392 and peg.1393) or (peg.4018 and peg.1392 and peg.1393) | -
Dihydroxyacetone transport via facilitated diffusion | Glycerone_C3H6O3 [extracellular space] <=> Glycerone_C3H6O3 [cytosol] | several | - | BIOLOGGAPFILLING | -
arsenite transporter via uniport | Arsenite_H3O3As [cytosol] <=> Arsenite_H3O3As [extracellular space] | several | - | peg.2581 or peg.3610 or peg.534 | -
Arsenate transporter | Arsenate_HO4As [cytosol] => Arsenate_HO4As [extracellular space] | several | - | peg.2581 or peg.3610 or peg.534 | -
D-arabinose reversible transport | D-Arabinose_C5H10O5 [extracellular space] <=> D-Arabinose_C5H10O5 [cytosol] | several | - | BIOLOGGAPFILLING | -
antimonite  transporter via uniport | Antimonite_Sb [cytosol] <=> Antimonite_Sb [extracellular space] | several | 2.A.59.-.- | GAPFILLING | -
L-arabinitol transport via passive diffusion | L-Lyxitol_C5H12O5 [extracellular space] <=> L-Lyxitol_C5H12O5 [cytosol] | several | - | BIOLOGGAPFILLING | -
O2 transport via diffusion | O2_O2 [extracellular space] <=> O2_O2 [cytosol] | several | - | none (spontaneous) | -
Ammonia transport via diffusion | NH3_H4N [extracellular space] <=> NH3_H4N [cytosol] | several | - | peg.3658 | -
maltose transport via PEPPyr PTS | Phosphoenolpyruvate_C3H3O6P [cytosol] + Maltose_C12H22O11 [extracellular space] => Pyruvate_C3H3O3 [cytosol] + maltose-6-phosphate_C12H22O14P [cytosol] | several | - | peg.1392 and peg.1393 and peg.820 | -
Choline ABC transport | H2O_H2O [cytosol] + ATP_C10H13N5O13P3 [cytosol] + Choline sulfate [extracellular space] => ADP_C10H13N5O10P2 [cytosol] + Phosphate_HO4P [cytosol] + H+_H [cytosol] + Choline sulfate [cytosol] | several | - | (peg.3376 and peg.3377 and peg.3378 and peg.3379) or (peg.3386 and peg.3387 and peg.3388 and peg.3389) | -
Betaine-ABC transport | H2O_H2O [cytosol] + ATP_C10H13N5O13P3 [cytosol] + BET_C5H11NO2 [extracellular space] => ADP_C10H13N5O10P2 [cytosol] + Phosphate_HO4P [cytosol] + H+_H [cytosol] + BET_C5H11NO2 [cytosol] | several | - | peg.299 and peg.300 and peg.301 | -
D-Methionine-ABC transport | H2O_H2O [cytosol] + ATP_C10H13N5O13P3 [cytosol] + D-Methionine_C5H11NO2S [extracellular space] => ADP_C10H13N5O10P2 [cytosol] + Phosphate_HO4P [cytosol] + H+_H [cytosol] + D-Methionine_C5H11NO2S [cytosol] | several | - | (peg.3278 and peg.3279 and peg.3280) or (peg.907 and peg.908 and peg.911) or (peg.3044 and peg.3045 and peg.3048) | -
Carnitine-ABC transport | H2O_H2O [cytosol] + ATP_C10H13N5O13P3 [cytosol] + Carnitine_C7H15NO3 [extracellular space] => ADP_C10H13N5O10P2 [cytosol] + Phosphate_HO4P [cytosol] + H+_H [cytosol] + Carnitine_C7H15NO3 [cytosol] | several | - | peg.3386 and peg.3387 and peg.3388 and peg.3389 | -
Thiamin-ABC transport | H2O_H2O [cytosol] + ATP_C10H13N5O13P3 [cytosol] + Thiamin_C12H17N4OS [extracellular space] => ADP_C10H13N5O10P2 [cytosol] + Phosphate_HO4P [cytosol] + H+_H [cytosol] + Thiamin_C12H17N4OS [cytosol] | several | - | peg.1323 and peg.1324 and peg.1325 and peg.1326 | -
L-Arabinose-ABC transport | H2O_H2O [cytosol] + ATP_C10H13N5O13P3 [cytosol] + L-Arabinose [extracellular space] => ADP_C10H13N5O10P2 [cytosol] + Phosphate_HO4P [cytosol] + H+_H [cytosol] + L-Arabinose [cytosol] | several | - | (peg.2876 and peg.2877 and peg.2878) or (peg.3030 and peg.3031 and peg.3032) or (peg.3157 and peg.3158 and peg.3159 and peg.3160) or (peg.3261 and peg.3264 and peg.3265 and peg.3266) | -
D-Xylose-ABC transport | H2O_H2O [cytosol] + ATP_C10H13N5O13P3 [cytosol] + Xylose_C5H10O5 [extracellular space] => ADP_C10H13N5O10P2 [cytosol] + Phosphate_HO4P [cytosol] + H+_H [cytosol] + Xylose_C5H10O5 [cytosol] | several | - | (peg.3157 and peg.3158 and peg.3159 and peg.3160) or (peg.3030 and peg.3031 and peg.3032) or (peg.3261 and peg.3264 and peg.3265 and peg.3266) | -
Maltose-ABC transport | H2O_H2O [cytosol] + ATP_C10H13N5O13P3 [cytosol] + Maltose_C12H22O11 [extracellular space] => ADP_C10H13N5O10P2 [cytosol] + Phosphate_HO4P [cytosol] + H+_H [cytosol] + Maltose_C12H22O11 [cytosol] | several | - | (peg.697 and peg.698 and peg.699) or peg.711 | -
L-Glutamine-ABC transport | H2O_H2O [cytosol] + ATP_C10H13N5O13P3 [cytosol] + L-Glutamine_C5H10N2O3 [extracellular space] => ADP_C10H13N5O10P2 [cytosol] + Phosphate_HO4P [cytosol] + L-Glutamine_C5H10N2O3 [cytosol] + H+_H [cytosol] | several | 3.6.3.21 | peg.2745 and peg.2746 and peg.2747 and peg.2748 | -
Choline-ABC transport | H2O_H2O [cytosol] + ATP_C10H13N5O13P3 [cytosol] + Choline_C5H14NO [extracellular space] => ADP_C10H13N5O10P2 [cytosol] + Phosphate_HO4P [cytosol] + H+_H [cytosol] + Choline_C5H14NO [cytosol] | several | - | (peg.3376 and peg.3377 and peg.3378 and peg.3379) or (peg.3386 and peg.3387 and peg.3388 and peg.3389) | -
Heme-ABC transport | H2O_H2O [cytosol] + ATP_C10H13N5O13P3 [cytosol] + Heme_C34H30FeN4O4 [extracellular space] => ADP_C10H13N5O10P2 [cytosol] + Phosphate_HO4P [cytosol] + Heme_C34H30FeN4O4 [cytosol] + H+_H [cytosol] | several | - | peg.749 and peg.750 and peg.751 and peg.752 | -
Manganese-ABC transport | H2O_H2O [cytosol] + ATP_C10H13N5O13P3 [cytosol] + Mn2+_Mn [extracellular space] => ADP_C10H13N5O10P2 [cytosol] + Phosphate_HO4P [cytosol] + Mn2+_Mn [cytosol] + H+_H [cytosol] | several | 3.6.3.35 | peg.3077 and peg.3078 and peg.3079 and peg.3080 | -
Zinc-ABC transport | H2O_H2O [cytosol] + ATP_C10H13N5O13P3 [cytosol] + Zn2+_Zn [extracellular space] => ADP_C10H13N5O10P2 [cytosol] + Phosphate_HO4P [cytosol] + Zn2+_Zn [cytosol] + H+_H [cytosol] | several | - | (peg.286 and peg.287 and peg.288) or peg.3355 or peg.1387 | -